A KEGG organism pathway
Organism: Rhizoctonia solani (Eukaryotes > Fungi > Basidiomycetes > Agaricomycetes)
Derived from the reference map by orthology, which does not show that the pathway is active here.
Only part of this genome's gene assignments is listed here.

Reaction sequence 1
Step 1: L-Glutamine => Carbamoyl phosphate. 2 ATP + L-Glutamine + HCO3- + H2O <=> 2 ADP + Orthophosphate + L-Glutamate + Carbamoyl phosphate (R00575, EC 6.3.5.5). Catalysed by carbamoyl-phosphate synthase large subunit: RhiXN_07420; carbamoyl-phosphate synthase small subunit: RhiXN_06553; carbamoyl-phosphate synthase / aspartate carbamoyltransferase: RhiXN_07705.
Step 2: Carbamoyl phosphate => N-Carbamoyl-L-aspartate. Carbamoyl phosphate + L-Aspartate <=> Orthophosphate + N-Carbamoyl-L-aspartate (R01397, EC 2.1.3.2). Catalysed by carbamoyl-phosphate synthase / aspartate carbamoyltransferase: RhiXN_07705.
Step 3: N-Carbamoyl-L-aspartate => (S)-Dihydroorotate. (S)-Dihydroorotate + H2O <=> N-Carbamoyl-L-aspartate (R01993, EC 3.5.2.3). Catalysed by dihydroorotase: RhiXN_03922.
Step 4: (S)-Dihydroorotate => Orotate. (S)-Dihydroorotate + Fumarate <=> Orotate + Succinate (R01867, EC 1.3.98.1). Catalysed by dihydroorotate dehydrogenase (fumarate): RhiXN_00600.
Step 5: Orotate + 5-Phospho-alpha-D-ribose 1-diphosphate => Orotidine 5'-phosphate. Orotidine 5'-phosphate + Diphosphate <=> Orotate + 5-Phospho-alpha-D-ribose 1-diphosphate (R01870, EC 2.4.2.10). Catalysed by orotate phosphoribosyltransferase: RhiXN_08661.
Step 6: Orotidine 5'-phosphate => UMP. Orotidine 5'-phosphate <=> UMP + CO2 (R00965, EC 4.1.1.23). Catalysed by orotidine-5'-phosphate decarboxylase: RhiXN_04281.

Reaction sequence 2
Step 1: Tetrahydrofolate => 5,10-Methylenetetrahydrofolate. 5,10-Methylenetetrahydrofolate + Glycine + H2O <=> Tetrahydrofolate + L-Serine (R00945, EC 2.1.2.1). Catalysed by glycine hydroxymethyltransferase: RhiXN_08575.
Step 2: 5,10-Methylenetetrahydrofolate <=> 5,10-Methenyltetrahydrofolate. 5,10-Methylenetetrahydrofolate + NADP+ <=> 5,10-Methenyltetrahydrofolate + NADPH (R01220, EC 1.5.1.5). Catalysed by methylenetetrahydrofolate dehydrogenase (NADP+) / methenyltetrahydrofolate cyclohydrolase / formyltetrahydrofolate synthetase: RhiXN_04163.
Step 3: 5,10-Methenyltetrahydrofolate <=> 10-Formyltetrahydrofolate. 5,10-Methenyltetrahydrofolate + H2O <=> 10-Formyltetrahydrofolate + H+ (R01655, EC 3.5.4.9). Catalysed by methylenetetrahydrofolate dehydrogenase (NADP+) / methenyltetrahydrofolate cyclohydrolase / formyltetrahydrofolate synthetase: RhiXN_04163.
Step 4: 10-Formyltetrahydrofolate => Tetrahydrofolate. Tetrahydrofolate + Formate + ATP <=> ADP + Orthophosphate + 10-Formyltetrahydrofolate (R00943, EC 6.3.4.3). Catalysed by methylenetetrahydrofolate dehydrogenase (NADP+) / methenyltetrahydrofolate cyclohydrolase / formyltetrahydrofolate synthetase: RhiXN_04163.

Reaction sequence 3
Step 1: Octanoyl-[acp] => [Glycine cleavage system H]-N6-octanoyl-L-lysine. Octanoyl-[acp] + Glycine cleavage system H <=> [Glycine cleavage system H]-N6-octanoyl-L-lysine + Acyl-carrier protein (R12428, EC 2.3.1.181). Catalysed by lipoyl(octanoyl) transferase 2: RhiXN_01136.
Step 2: [Glycine cleavage system H]-N6-octanoyl-L-lysine => Dihydrolipoylprotein. [Glycine cleavage system H]-N6-octanoyl-L-lysine + [Fe-S] cluster scaffold protein carrying a [4Fe-4S]2+ cluster + 2 S-Adenosyl-L-methionine + 2 Reduced [2Fe-2S] ferredoxin + 8 H+ <=> Dihydrolipoylprotein + [Fe-S] cluster scaffold protein + 2 Hydrogen sulfide + 4 Fe2+ + 2 L-Methionine + 2 5'-Deoxyadenosine + 2 Oxidized [2Fe-2S] ferredoxin (R12424, EC 2.8.1.8). Catalysed by lipoyl synthase: RhiXN_08400.

Reaction sequence 4 (genes listed for only part of it)
Step 1: GTP => 2,5-Diamino-6-(5-phospho-D-ribosylamino)pyrimidin-4(3H)-one. GTP + 4 H2O <=> Formate + 2,5-Diamino-6-(5-phospho-D-ribosylamino)pyrimidin-4(3H)-one + 2 Orthophosphate (R00425, EC 3.5.4.25). Catalysed by GTP cyclohydrolase II: RhiXN_03898.
Step 2: 2,5-Diamino-6-(5-phospho-D-ribosylamino)pyrimidin-4(3H)-one => 2,5-Diamino-6-(5-phospho-D-ribitylamino)pyrimidin-4(3H)-one. 2,5-Diamino-6-(5-phospho-D-ribosylamino)pyrimidin-4(3H)-one + NADH + H+ <=> 2,5-Diamino-6-(5-phospho-D-ribitylamino)pyrimidin-4(3H)-one + NAD+ (R09375, EC 1.1.1.302). Catalysed by 2,5-diamino-6-(ribosylamino)-4(3H)-pyrimidinone 5'-phosphate reductase: RhiXN_09763. Alternatively: 2,5-Diamino-6-(5-phospho-D-ribosylamino)pyrimidin-4(3H)-one + NADPH + H+ <=> 2,5-Diamino-6-(5-phospho-D-ribitylamino)pyrimidin-4(3H)-one + NADP+ (R09376, EC 1.1.1.302). Catalysed by 2,5-diamino-6-(ribosylamino)-4(3H)-pyrimidinone 5'-phosphate reductase: RhiXN_09763.
Step 3: 2,5-Diamino-6-(5-phospho-D-ribitylamino)pyrimidin-4(3H)-one => 5-Amino-6-(5'-phospho-D-ribitylamino)uracil. Reaction R09377.
Step 4: 5-Amino-6-(5'-phospho-D-ribitylamino)uracil => 5-Amino-6-(1-D-ribitylamino)uracil. Reaction R07280.
Step 5: New starting compound: D-Ribulose 5-phosphate => L-3,4-Dihydroxybutan-2-one 4-phosphate. D-Ribulose 5-phosphate <=> L-3,4-Dihydroxybutan-2-one 4-phosphate + Formate (R07281, EC 4.1.99.12). Catalysed by 3,4-dihydroxy 2-butanone 4-phosphate synthase: RhiXN_05110.
Step 6: 5-Amino-6-(1-D-ribitylamino)uracil + L-3,4-Dihydroxybutan-2-one 4-phosphate => 6,7-Dimethyl-8-(D-ribityl)lumazine. 5-Amino-6-(1-D-ribitylamino)uracil + L-3,4-Dihydroxybutan-2-one 4-phosphate <=> 6,7-Dimethyl-8-(D-ribityl)lumazine + 2 H2O + Orthophosphate (R04457, EC 2.5.1.78). Catalysed by 6,7-dimethyl-8-ribityllumazine synthase: RhiXN_04122.
Step 7: 6,7-Dimethyl-8-(D-ribityl)lumazine => Riboflavin. 2 6,7-Dimethyl-8-(D-ribityl)lumazine <=> Riboflavin + 5-Amino-6-(1-D-ribitylamino)uracil (R00066, EC 2.5.1.9). Catalysed by riboflavin synthase: RhiXN_09713.
Step 8: Riboflavin => FMN. ATP + Riboflavin <=> ADP + FMN (R00549, EC 2.7.1.26). Catalysed by riboflavin kinase: RhiXN_00901.
Step 9: FMN => FAD. ATP + FMN <=> Diphosphate + FAD (R00161, EC 2.7.7.2). Catalysed by FAD synthetase: RhiXN_11035.

Reaction sequence 5 (genes listed for only part of it)
Step 1: GTP => Formamidopyrimidine nucleoside triphosphate. GTP + H2O <=> Formamidopyrimidine nucleoside triphosphate (R00428, EC 3.5.4.16). Catalysed by GTP cyclohydrolase IA: RhiXN_00583.
Step 2: Formamidopyrimidine nucleoside triphosphate => 2,5-Diaminopyrimidine nucleoside triphosphate. Formamidopyrimidine nucleoside triphosphate + H2O <=> 2,5-Diaminopyrimidine nucleoside triphosphate + Formate (R05046, EC 3.5.4.16). Catalysed by GTP cyclohydrolase IA: RhiXN_00583.
Step 3: 2,5-Diaminopyrimidine nucleoside triphosphate <=> 2,5-Diamino-6-(5'-triphosphoryl-3',4'-trihydroxy-2'-oxopentyl)-amino-4-oxopyrimidine (R05048, EC 3.5.4.16). Catalysed by GTP cyclohydrolase IA: RhiXN_00583.
Step 4: 2,5-Diamino-6-(5'-triphosphoryl-3',4'-trihydroxy-2'-oxopentyl)-amino-4-oxopyrimidine => 7,8-Dihydroneopterin 3'-triphosphate. 7,8-Dihydroneopterin 3'-triphosphate + H2O <=> 2,5-Diamino-6-(5'-triphosphoryl-3',4'-trihydroxy-2'-oxopentyl)-amino-4-oxopyrimidine (R04639, EC 3.5.4.16). Catalysed by GTP cyclohydrolase IA: RhiXN_00583.
Step 5: 7,8-Dihydroneopterin 3'-triphosphate => Dihydroneopterin phosphate. Reaction R04638.
Step 6: Dihydroneopterin phosphate => 7,8-Dihydroneopterin. Reaction R04621.
- Alternative to steps 5-6: 7,8-Dihydroneopterin 3'-triphosphate => 7,8-Dihydroneopterin. 7,8-Dihydroneopterin 3'-triphosphate + 3 H2O <=> 7,8-Dihydroneopterin + 3 Orthophosphate (R04620, EC 3.1.3.1). Catalysed by alkaline phosphatase: RhiXN_06126, RhiXN_06128.
Step 7: 7,8-Dihydroneopterin => 6-(Hydroxymethyl)-7,8-dihydropterin. 7,8-Dihydroneopterin <=> Glycolaldehyde + 6-(Hydroxymethyl)-7,8-dihydropterin (R03504, EC 4.1.2.25). Catalysed by dihydroneopterin aldolase / 2-amino-4-hydroxy-6-hydroxymethyldihydropteridine diphosphokinase / dihydropteroate synthase: RhiXN_11025.
Step 8: 6-(Hydroxymethyl)-7,8-dihydropterin => 6-Hydroxymethyl-7,8-dihydropterin diphosphate. ATP + 6-(Hydroxymethyl)-7,8-dihydropterin <=> AMP + 6-Hydroxymethyl-7,8-dihydropterin diphosphate (R03503, EC 2.7.6.3). Catalysed by dihydroneopterin aldolase / 2-amino-4-hydroxy-6-hydroxymethyldihydropteridine diphosphokinase / dihydropteroate synthase: RhiXN_11025.
Step 9: From the product of step 7: 6-(Hydroxymethyl)-7,8-dihydropterin => Dihydropteroate. 6-(Hydroxymethyl)-7,8-dihydropterin + 4-Aminobenzoate <=> Dihydropteroate + H2O (R03066, EC 2.5.1.15). Catalysed by dihydroneopterin aldolase / 2-amino-4-hydroxy-6-hydroxymethyldihydropteridine diphosphokinase / dihydropteroate synthase: RhiXN_11025.
Step 10: From the product of step 8: 6-Hydroxymethyl-7,8-dihydropterin diphosphate => Dihydropteroate. 6-Hydroxymethyl-7,8-dihydropterin diphosphate + 4-Aminobenzoate <=> Diphosphate + Dihydropteroate (R03067, EC 2.5.1.15). Catalysed by dihydroneopterin aldolase / 2-amino-4-hydroxy-6-hydroxymethyldihydropteridine diphosphokinase / dihydropteroate synthase: RhiXN_11025.
Step 11: Dihydropteroate => Dihydrofolate. ATP + Dihydropteroate + L-Glutamate <=> ADP + Orthophosphate + Dihydrofolate (R02237, EC 6.3.2.12, 6.3.2.17). Catalysed by folylpolyglutamate synthase: RhiXN_04409; dihydrofolate synthase: RhiXN_01437.
Step 12: Dihydrofolate <=> Tetrahydrofolate. Tetrahydrofolate + NAD+ <=> Dihydrofolate + NADH + H+ (R00936, EC 1.5.1.3). Catalysed by dihydrofolate reductase: RhiXN_00818. Alternatively: Tetrahydrofolate + NADP+ <=> Dihydrofolate + NADPH + H+ (R00939, EC 1.5.1.3). Catalysed by dihydrofolate reductase: RhiXN_00818.

Reaction sequence 6 (genes listed for only part of it)
Step 1: L-Tryptophan => L-Formylkynurenine. L-Tryptophan + Oxygen <=> L-Formylkynurenine (R00678, EC 1.13.11.52). Catalysed by indoleamine 2,3-dioxygenase: RhiXN_02473, RhiXN_02769, RhiXN_02832, RhiXN_04477.
Step 2: L-Formylkynurenine => L-Kynurenine. Reaction R01959.
Step 3: L-Kynurenine => 3-Hydroxy-L-kynurenine. L-Kynurenine + Oxygen + NADPH + H+ <=> 3-Hydroxy-L-kynurenine + NADP+ + H2O (R01960, EC 1.14.13.9). Catalysed by kynurenine 3-monooxygenase: RhiXN_01546.
Step 4: 3-Hydroxy-L-kynurenine => 3-Hydroxyanthranilate. 3-Hydroxy-L-kynurenine + H2O <=> 3-Hydroxyanthranilate + L-Alanine (R02668, EC 3.7.1.3). Catalysed by kynureninase: RhiXN_01547.
Step 5: 3-Hydroxyanthranilate => 2-Amino-3-carboxymuconate semialdehyde. 3-Hydroxyanthranilate + Oxygen <=> 2-Amino-3-carboxymuconate semialdehyde (R02665, EC 1.13.11.6). Catalysed by 3-hydroxyanthranilate 3,4-dioxygenase: RhiXN_09723.
Step 6: 2-Amino-3-carboxymuconate semialdehyde => Quinolinate. Quinolinate + H2O <=> 2-Amino-3-carboxymuconate semialdehyde (R04293). Non-enzymatic.
Step 7: Quinolinate => Nicotinate D-ribonucleotide. Nicotinate D-ribonucleotide + Diphosphate + CO2 <=> Quinolinate + 5-Phospho-alpha-D-ribose 1-diphosphate (R03348, EC 2.4.2.19). Catalysed by nicotinate-nucleotide pyrophosphorylase (carboxylating): RhiXN_00102.
Step 8: Nicotinate D-ribonucleotide => Deamino-NAD+. ATP + Nicotinate D-ribonucleotide <=> Diphosphate + Deamino-NAD+ (R03005, EC 2.7.7.1, 2.7.7.18). Catalysed by nicotinamide mononucleotide adenylyltransferase: RhiXN_06453.
Step 9: Deamino-NAD+ => NAD+. ATP + Deamino-NAD+ + L-Glutamine + H2O <=> AMP + Diphosphate + NAD+ + L-Glutamate (R00257, EC 6.3.5.1). Catalysed by NAD+ synthase (glutamine-hydrolysing): RhiXN_05179.

Reaction sequence 7 (genes listed for only part of it)
Step 1: L-Glutamate => L-Glutamyl-tRNA(Glu). tRNA(Glu) + L-Glutamate + ATP <=> L-Glutamyl-tRNA(Glu) + Diphosphate + AMP (R05578, EC 6.1.1.17). Catalysed by glutamyl-tRNA synthetase: RhiXN_01188, RhiXN_01960.
Step 2: L-Glutamyl-tRNA(Glu) => (S)-4-Amino-5-oxopentanoate. Reaction R04109.
Step 3: (S)-4-Amino-5-oxopentanoate => 5-Aminolevulinate. Reaction R02272.
Step 4: 5-Aminolevulinate => Porphobilinogen. 2 5-Aminolevulinate <=> Porphobilinogen + 2 H2O (R00036, EC 4.2.1.24). Catalysed by porphobilinogen synthase: RhiXN_06188.
Step 5: Porphobilinogen => Hydroxymethylbilane. Reaction R00084.
Step 6: Hydroxymethylbilane => Uroporphyrinogen III. Reaction R03165.
Step 7: Uroporphyrinogen III => Coproporphyrinogen III. Uroporphyrinogen III <=> Coproporphyrinogen III + 4 CO2 (R03197, EC 4.1.1.37). Catalysed by uroporphyrinogen decarboxylase: RhiXN_03750.
Step 8: Coproporphyrinogen III => Protoporphyrinogen IX. Coproporphyrinogen III + Oxygen <=> Protoporphyrinogen IX + 2 CO2 + 2 H2O (R03220, EC 1.3.3.3). Catalysed by coproporphyrinogen III oxidase: RhiXN_10017.
Step 9: Protoporphyrinogen IX => Protoporphyrin. Protoporphyrinogen IX + 3 Oxygen <=> Protoporphyrin + 3 Hydrogen peroxide (R03222, EC 1.3.3.4). Catalysed by protoporphyrinogen/coproporphyrinogen III oxidase: RhiXN_06184.
Step 10: Protoporphyrin => Heme. Protoporphyrin + Fe2+ <=> Heme + 2 H+ (R00310, EC 4.98.1.1). Catalysed by protoporphyrin/coproporphyrin ferrochelatase: RhiXN_06611.

Reaction sequence 8 (genes listed for only part of it)
Step 1: D-Glucose 1-phosphate => UDP-glucose. UTP + D-Glucose 1-phosphate <=> Diphosphate + UDP-glucose (R00289, EC 2.7.7.9). Catalysed by UTP--glucose-1-phosphate uridylyltransferase: RhiXN_06370.
Step 2: UDP-glucose => UDP-glucuronate. UDP-glucose + H2O + 2 NAD+ <=> UDP-glucuronate + 2 NADH + 2 H+ (R00286, EC 1.1.1.22). Catalysed by UDPglucose 6-dehydrogenase: RhiXN_10793.
Step 3: UDP-glucuronate => beta-D-Glucuronoside. Reaction R01383.
Step 4: beta-D-Glucuronoside => D-Glucuronate. Reaction R01478.
Step 5: D-Glucuronate => L-Gulonate. L-Gulonate + NADP+ <=> D-Glucuronate + NADPH + H+ (R01481, EC 1.1.1.2). Catalysed by alcohol dehydrogenase (NADP+): RhiXN_03057, RhiXN_03349, RhiXN_04295, RhiXN_05387.
Step 6: L-Gulonate => L-Gulono-1,4-lactone. L-Gulono-1,4-lactone + H2O <=> L-Gulonate (R02933, EC 3.1.1.17). Catalysed by gluconolactonase: RhiXN_08952, RhiXN_12198.
Step 7: L-Gulono-1,4-lactone => Ascorbate. Reaction R03184 then R00647 or R10053.

Reaction sequence 9 (genes listed for only part of it)
Step 1: IMP => N6-(1,2-Dicarboxyethyl)-AMP. GTP + IMP + L-Aspartate <=> GDP + Orthophosphate + N6-(1,2-Dicarboxyethyl)-AMP (R01135, EC 6.3.4.4). Catalysed by adenylosuccinate synthase: RhiXN_02658.
Step 2: N6-(1,2-Dicarboxyethyl)-AMP => AMP. N6-(1,2-Dicarboxyethyl)-AMP <=> Fumarate + AMP (R01083, EC 4.3.2.2). Catalysed by adenylosuccinate lyase: RhiXN_07060, RhiXN_10476.
Step 3: AMP => ADP. ATP + AMP <=> 2 ADP (R00127, EC 2.7.4.3). Catalysed by adenylate kinase: RhiXN_01352; adenylate kinase: RhiXN_00359. Alternatively: Nucleoside triphosphate + AMP <=> NDP + ADP (R00333, EC 2.7.4.10). Catalysed by nucleoside-triphosphate--adenylate kinase: RhiXN_01578.
Step 4: ADP => ATP. Reaction R00331.

Reaction sequence 10 (genes listed for only part of it)
Step 1: L-Valine <=> 3-Methyl-2-oxobutanoic acid. L-Valine + 2-Oxoglutarate <=> 3-Methyl-2-oxobutanoic acid + L-Glutamate (R01214, EC 2.6.1.42). Catalysed by branched-chain amino acid aminotransferase: RhiXN_01015, RhiXN_01084.
Step 2: 3-Methyl-2-oxobutanoic acid => 2-Dehydropantoate. 5,10-Methylenetetrahydrofolate + 3-Methyl-2-oxobutanoic acid + H2O <=> Tetrahydrofolate + 2-Dehydropantoate (R01226, EC 2.1.2.11). Catalysed by 3-methyl-2-oxobutanoate hydroxymethyltransferase: RhiXN_07244.
Step 3: 2-Dehydropantoate => (R)-Pantoate. (R)-Pantoate + NADP+ <=> 2-Dehydropantoate + NADPH + H+ (R02472, EC 1.1.1.169). Catalysed by 2-dehydropantoate 2-reductase: RhiXN_11563.
Step 4: New starting compound: L-Aspartate => beta-Alanine. Reaction R00489.
Step 5: (R)-Pantoate + beta-Alanine => Pantothenate. ATP + (R)-Pantoate + beta-Alanine <=> AMP + Diphosphate + Pantothenate (R02473, EC 6.3.2.1). Catalysed by pantoate--beta-alanine ligase: RhiXN_12177.

Reaction sequence 11 (genes listed for only part of it)
Step 1: Glycine + NAD+ => ADP-5-ethyl-4-methylthiazole-2-carboxylate. NAD+ + Glycine + [Protein]-L-cysteine <=> ADP-5-ethyl-4-methylthiazole-2-carboxylate + Nicotinamide + [Protein]-dehydroalanine + 3 H2O (R10685, EC 2.4.2.60). Catalysed by cysteine-dependent adenosine diphosphate thiazole synthase: RhiXN_04607.
Step 2: ADP-5-ethyl-4-methylthiazole-2-carboxylate => 2-(2-Carboxy-4-methylthiazol-5-yl)ethyl phosphate. Reaction R10711.
Step 3: New starting compound: Pyridoxal phosphate => 4-Amino-2-methyl-5-(phosphooxymethyl)pyrimidine. Reaction R10686.
Step 4: 4-Amino-2-methyl-5-(phosphooxymethyl)pyrimidine => 4-Amino-5-hydroxymethyl-2-methylpyrimidine diphosphate. ATP + 4-Amino-2-methyl-5-(phosphooxymethyl)pyrimidine <=> ADP + 4-Amino-5-hydroxymethyl-2-methylpyrimidine diphosphate (R04509, EC 2.7.4.7). Catalysed by hydroxymethylpyrimidine/phosphomethylpyrimidine kinase / thiaminase: RhiXN_01466.
Step 5: 4-Amino-5-hydroxymethyl-2-methylpyrimidine diphosphate + 2-(2-Carboxy-4-methylthiazol-5-yl)ethyl phosphate => Thiamin monophosphate. 4-Amino-5-hydroxymethyl-2-methylpyrimidine diphosphate + 2-(2-Carboxy-4-methylthiazol-5-yl)ethyl phosphate <=> Thiamin monophosphate + Diphosphate + CO2 (R10712, EC 2.5.1.3). Catalysed by thiamine-phosphate diphosphorylase / hydroxyethylthiazole kinase: RhiXN_07027, RhiXN_10509.
Step 6: Thiamin monophosphate => Thiamine. Thiamin monophosphate + H2O <=> Thiamine + Orthophosphate (R02135, EC 3.1.3.1). Catalysed by alkaline phosphatase: RhiXN_06126, RhiXN_06128.
Step 7: Thiamine => Thiamin diphosphate. Reaction R00619.

Reaction sequence 12 (genes listed for only part of it)
Step 1: UMP <=> UDP. ATP + UMP <=> ADP + UDP (R00158, EC 2.7.4.14). Catalysed by UMP-CMP kinase: RhiXN_02278.
Step 2: UDP <=> UTP. Reaction R00156.
Step 3: UTP => CTP. ATP + UTP + Ammonia <=> ADP + Orthophosphate + CTP (R00571, EC 6.3.4.2). Catalysed by CTP synthase: RhiXN_08574. Alternatively: ATP + UTP + L-Glutamine + H2O <=> ADP + Orthophosphate + CTP + L-Glutamate (R00573, EC 6.3.4.2). Catalysed by CTP synthase: RhiXN_08574.
Step 4: CTP <=> CDP. Reaction R00570.

Reaction sequence 13
Step 1: L-Glutamate => gamma-L-Glutamyl-L-cysteine. ATP + L-Glutamate + L-Cysteine <=> ADP + Orthophosphate + gamma-L-Glutamyl-L-cysteine (R00894, EC 6.3.2.2). Catalysed by glutamate---cysteine ligase catalytic subunit: RhiXN_06719, RhiXN_11796.
Step 2: gamma-L-Glutamyl-L-cysteine => Glutathione. ATP + gamma-L-Glutamyl-L-cysteine + Glycine <=> ADP + Orthophosphate + Glutathione (R00497, EC 6.3.2.3). Catalysed by glutathione synthase: RhiXN_08902.

Further reactions
- Uroporphyrinogen III => Precorrin 2. 2 S-Adenosyl-L-methionine + Uroporphyrinogen III <=> 2 S-Adenosyl-L-homocysteine + Precorrin 2 (R03194, EC 2.1.1.107). Catalysed by uroporphyrin-III C-methyltransferase: RhiXN_09970.
- Precorrin 2 => Sirohydrochlorin. Precorrin 2 + NAD+ <=> Sirohydrochlorin + NADH + H+ (R03947, EC 1.3.1.76). Catalysed by precorrin-2 dehydrogenase / sirohydrochlorin ferrochelatase: RhiXN_03076.
- 3-Ketoglutaryl-[acp] methyl ester => 3-Hydroxyglutaryl-[acp] methyl ester. 3-Ketoglutaryl-[acp] methyl ester + NADPH + H+ <=> 3-Hydroxyglutaryl-[acp] methyl ester + NADP+ (R10116, EC 1.1.1.100). Catalysed by 3-oxoacyl-[acyl-carrier protein] reductase: RhiXN_01077.
- 3-Ketopimeloyl-[acp] methyl ester => 3-Hydroxypimeloyl-[acp] methyl ester. 3-Ketopimeloyl-[acp] methyl ester + NADPH + H+ <=> 3-Hydroxypimeloyl-[acp] methyl ester + NADP+ (R10120, EC 1.1.1.100). Catalysed by 3-oxoacyl-[acyl-carrier protein] reductase: RhiXN_01077.
- 4-Hydroxybenzoate + all-trans-Polyprenyl diphosphate => 4-Hydroxy-3-polyprenylbenzoate. all-trans-Polyprenyl diphosphate + 4-Hydroxybenzoate <=> 4-Hydroxy-3-polyprenylbenzoate + Diphosphate (R05000, EC 2.5.1.39). Catalysed by 4-hydroxybenzoate polyprenyltransferase: RhiXN_02640.
- Coproporphyrinogen III => Coproporphyrin III. Coproporphyrinogen III + 3 Oxygen <=> Coproporphyrin III + 3 Hydrogen peroxide (R04178, EC 1.3.3.15). Catalysed by protoporphyrinogen/coproporphyrinogen III oxidase: RhiXN_06184.
- Coproporphyrin III => Fe-coproporphyrin III. Fe-coproporphyrin III + 2 H+ <=> Coproporphyrin III + Fe2+ (R11329, EC 4.99.1.9). Catalysed by protoporphyrin/coproporphyrin ferrochelatase: RhiXN_06611.
- 4-Hydroxy-3-polyprenylbenzoate => 3,4-Dihydroxy-5-polyprenylbenzoate. 4-Hydroxy-3-polyprenylbenzoate + 2 Reduced [2Fe-2S] ferredoxin + Oxygen + 2 H+ <=> 3,4-Dihydroxy-5-polyprenylbenzoate + 2 Oxidized [2Fe-2S] ferredoxin + H2O (R08770, EC 1.14.15.45). Catalysed by 4-hydroxy-3-polyprenylbenzoate 5-hydroxylase / 2-methoxy-6-polyprenylphenol 4-hydroxylase: RhiXN_05166.
- 3-Methoxy-4-hydroxy-5-polyprenylbenzoate => 2-Polyprenyl-6-methoxyphenol. 3-Methoxy-4-hydroxy-5-polyprenylbenzoate <=> 2-Polyprenyl-6-methoxyphenol + CO2 (R08772, EC 4.1.1.130). Catalysed by 4-hydroxy-3-methoxy-5-polyprenylbenzoate decarboxylase: RhiXN_02623.
- 2-Polyprenyl-3-methyl-6-methoxy-1,4-benzoquinone => 2-Polyprenyl-3-methyl-5-hydroxy-6-methoxy-1,4-benzoquinone. 2-Polyprenyl-3-methyl-6-methoxy-1,4-benzoquinone + NADH + Oxygen <=> 2-Polyprenyl-3-methyl-5-hydroxy-6-methoxy-1,4-benzoquinone + NAD+ + H2O (R13408, EC 1.14.13.253). Catalysed by 3-demethoxyubiquinone 3-hydroxylase (NADH): RhiXN_02239.
- D-Fructose 6-phosphate => D-Mannose 6-phosphate. D-Mannose 6-phosphate <=> D-Fructose 6-phosphate (R00772, EC 5.3.1.8). Catalysed by mannose-6-phosphate isomerase: RhiXN_03739.
- D-Mannose 6-phosphate <=> D-Mannose 1-phosphate (R01818, EC 5.4.2.8). Catalysed by phosphomannomutase: RhiXN_05169.
- Glycine => 5-Aminolevulinate. Succinyl-CoA + Glycine <=> 5-Aminolevulinate + CoA + CO2 (R00830, EC 2.3.1.37). Catalysed by 5-aminolevulinate synthase: RhiXN_00888.
- Sirohydrochlorin => Siroheme. Siroheme + 2 H+ <=> Fe2+ + Sirohydrochlorin (R02864, EC 4.99.1.4). Catalysed by precorrin-2 dehydrogenase / sirohydrochlorin ferrochelatase: RhiXN_03076.
- 2-Oxo-3-hydroxy-4-phosphobutanoate <=> O-Phospho-4-hydroxy-L-threonine. O-Phospho-4-hydroxy-L-threonine + 2-Oxoglutarate <=> 2-Oxo-3-hydroxy-4-phosphobutanoate + L-Glutamate (R05085, EC 2.6.1.52). Catalysed by phosphoserine aminotransferase: RhiXN_04113.
- Pyridoxine phosphate => Pyridoxal phosphate. Pyridoxine phosphate + Oxygen <=> Hydrogen peroxide + Pyridoxal phosphate (R00278, EC 1.4.3.5). Catalysed by pyridoxamine 5'-phosphate oxidase: RhiXN_09748.
- Pimeloyl-[acyl-carrier protein] => 8-Amino-7-oxononanoate. Pimeloyl-[acyl-carrier protein] + L-Alanine <=> 8-Amino-7-oxononanoate + Acyl-carrier protein + CO2 (R10124, EC 2.3.1.47). Catalysed by 8-amino-7-oxononanoate synthase: RhiXN_03323.
- Pimeloyl-CoA => 8-Amino-7-oxononanoate. Pimeloyl-CoA + L-Alanine <=> 8-Amino-7-oxononanoate + CoA + CO2 (R03210, EC 2.3.1.47). Catalysed by 8-amino-7-oxononanoate synthase: RhiXN_03323.
- 8-Amino-7-oxononanoate => 7,8-Diaminononanoate. S-Adenosyl-L-methionine + 8-Amino-7-oxononanoate <=> S-Adenosyl-4-methylthio-2-oxobutanoate + 7,8-Diaminononanoate (R03231, EC 2.6.1.62). Catalysed by bifunctional dethiobiotin synthetase / spermidine---8-amino-7-oxononanoate transaminase: RhiXN_02950.
- 7,8-Diaminononanoate => Dethiobiotin. ATP + 7,8-Diaminononanoate + CO2 <=> ADP + Orthophosphate + Dethiobiotin (R03182, EC 6.3.3.3). Catalysed by bifunctional dethiobiotin synthetase / spermidine---8-amino-7-oxononanoate transaminase: RhiXN_02950.
- Pantothenate => D-4'-Phosphopantothenate. ATP + Pantothenate <=> ADP + D-4'-Phosphopantothenate (R03018, EC 2.7.1.33). Catalysed by type II pantothenate kinase: RhiXN_11615.
- D-4'-Phosphopantothenate => (R)-4'-Phosphopantothenoyl-L-cysteine. ATP + D-4'-Phosphopantothenate + L-Cysteine <=> AMP + Diphosphate + (R)-4'-Phosphopantothenoyl-L-cysteine (R04230, EC 6.3.2.51). Catalysed by phosphopantothenate---cysteine ligase (ATP): RhiXN_10502.
- Precursor Z => Molybdopterin. Precursor Z + 2 Thiocarboxy-[sulfur-carrier protein] <=> Molybdopterin + 2 Sulfur-carrier protein (R09395, EC 2.8.1.12). Catalysed by molybdopterin synthase catalytic subunit: RhiXN_11947.
- 3-Aminopropanal => beta-Alanine. 3-Aminopropanal + NAD+ + H2O <=> beta-Alanine + NADH + H+ (R00904, EC 1.2.1.3). Catalysed by aldehyde dehydrogenase (NAD+): RhiXN_00610, RhiXN_00630, RhiXN_01195, RhiXN_01196.
- 8-Amino-7-(carboxyamino)nonanoate => Dethiobiotin. 8-Amino-7-(carboxyamino)nonanoate + ATP <=> Dethiobiotin + ADP + Orthophosphate (R12934, EC 6.3.3.3). Catalysed by bifunctional dethiobiotin synthetase / spermidine---8-amino-7-oxononanoate transaminase: RhiXN_02950.
- [Lipoyl-carrier protein E2]-N6-octanoyl-L-lysine => Enzyme N6-(dihydrolipoyl)lysine. [Lipoyl-carrier protein E2]-N6-octanoyl-L-lysine + [Fe-S] cluster scaffold protein carrying a [4Fe-4S]2+ cluster + 2 S-Adenosyl-L-methionine + 2 Reduced [2Fe-2S] ferredoxin + 8 H+ <=> Enzyme N6-(dihydrolipoyl)lysine + [Fe-S] cluster scaffold protein + 2 Hydrogen sulfide + 4 Fe2+ + 2 L-Methionine + 2 5'-Deoxyadenosine + 2 Oxidized [2Fe-2S] ferredoxin (R12423, EC 2.8.1.8). Catalysed by lipoyl synthase: RhiXN_08400.
- D-Ribose 5-phosphate + D-Glyceraldehyde 3-phosphate + L-Glutamine => Pyridoxal phosphate. D-Ribose 5-phosphate + D-Glyceraldehyde 3-phosphate + L-Glutamine <=> Pyridoxal phosphate + L-Glutamate + 3 H2O + Orthophosphate (R10089, EC 4.3.3.6). Catalysed by pyridoxal 5'-phosphate synthase pdxS subunit: RhiXN_03146; pyridoxal 5'-phosphate synthase pdxT subunit: RhiXN_06629.
- Chorismate => 4-Amino-4-deoxychorismate. Chorismate + L-Glutamine <=> 4-Amino-4-deoxychorismate + L-Glutamate (R01716, EC 2.6.1.85). Catalysed by para-aminobenzoate synthetase: RhiXN_06245.
- Phylloquinone => Phylloquinol. Phylloquinone + NADH + H+ <=> Phylloquinol + NAD+ (R03816, EC 1.6.5.2). Catalysed by NAD(P)H dehydrogenase (quinone): RhiXN_00624, RhiXN_00752, RhiXN_01477.
- Heme => Heme O. Heme + H2O + trans,trans-Farnesyl diphosphate <=> Heme O + Diphosphate (R07411, EC 2.5.1.141). Catalysed by heme o synthase: RhiXN_03317.
- Heme O => Heme A. Heme O + H2O + 2 Acceptor <=> Heme A + 2 Reduced acceptor (R07412, EC 1.17.99.9). Catalysed by heme a synthase: RhiXN_00598.
- GTP => 7,8-Dihydroneopterin 3'-triphosphate. GTP + H2O <=> 7,8-Dihydroneopterin 3'-triphosphate + Formate (R00424, EC 3.5.4.16). Catalysed by GTP cyclohydrolase IA: RhiXN_00583.
- 7,8-Dihydroneopterin 3'-triphosphate => 6-Pyruvoyltetrahydropterin. 7,8-Dihydroneopterin 3'-triphosphate <=> 6-Pyruvoyltetrahydropterin + Triphosphate (R04286, EC 4.2.3.12). Catalysed by 6-pyruvoyltetrahydropterin/6-carboxytetrahydropterin synthase: RhiXN_00980.
- 4-Methyl-5-(2-phosphooxyethyl)thiazole + 4-Amino-5-hydroxymethyl-2-methylpyrimidine diphosphate => Thiamin monophosphate. 4-Amino-5-hydroxymethyl-2-methylpyrimidine diphosphate + 4-Methyl-5-(2-phosphooxyethyl)thiazole <=> Diphosphate + Thiamin monophosphate (R03223, EC 2.5.1.3). Catalysed by thiamine-phosphate diphosphorylase / hydroxyethylthiazole kinase: RhiXN_07027, RhiXN_10509.
- Menaquinone => Menaquinol. Menaquinone + H+ + NADH <=> Menaquinol + NAD+ (R02964, EC 1.6.5.2). Catalysed by NAD(P)H dehydrogenase (quinone): RhiXN_00624, RhiXN_00752, RhiXN_01477.
- NAD+ => NADP+. ATP + NAD+ <=> ADP + NADP+ (R00104, EC 2.7.1.23). Catalysed by NAD+ kinase: RhiXN_07042, RhiXN_10492.
- 6-Hydroxymethyl-7,8-dihydropterin diphosphate => N-[(7,8-Dihydropterin-6-yl)methyl]-4-(beta-D-ribofuranosyl)aniline 5'-phosphate. 6-Hydroxymethyl-7,8-dihydropterin diphosphate + 4-(beta-D-Ribofuranosyl)aniline 5'-phosphate <=> N-[(7,8-Dihydropterin-6-yl)methyl]-4-(beta-D-ribofuranosyl)aniline 5'-phosphate + Diphosphate (R10339, EC 2.5.1.105). Catalysed by 7,8-dihydropterin-6-yl-methyl-4-(beta-D-ribofuranosyl)aminobenzene 5'-phosphate synthase: RhiXN_06714.
- Dihydrofolate <=> Folate. Dihydrofolate + NAD+ <=> Folate + NADH + H+ (R02235, EC 1.5.1.3). Catalysed by dihydrofolate reductase: RhiXN_00818.
- Folate => Tetrahydrofolate. Tetrahydrofolate + 2 NAD+ <=> Folate + 2 NADH + 2 H+ (R00937, EC 1.5.1.3). Catalysed by dihydrofolate reductase: RhiXN_00818.
- Tetrahydrofolate <=> THF-L-glutamate. ATP + Tetrahydrofolate + L-Glutamate <=> ADP + Orthophosphate + THF-L-glutamate (R00942, EC 6.3.2.17). Catalysed by folylpolyglutamate synthase: RhiXN_04409.
- Folate => Tetrahydrofolate. Tetrahydrofolate + 2 NADP+ <=> Folate + 2 NADPH + 2 H+ (R00940, EC 1.5.1.3). Catalysed by dihydrofolate reductase: RhiXN_00818.
- Dihydrofolate <=> Folate. Dihydrofolate + NADP+ <=> Folate + NADPH + H+ (R02236, EC 1.5.1.3). Catalysed by dihydrofolate reductase: RhiXN_00818.
- Thiamine => 5-(2-Hydroxyethyl)-4-methylthiazole + 4-Amino-5-hydroxymethyl-2-methylpyrimidine. Thiamine + H2O <=> 4-Amino-5-hydroxymethyl-2-methylpyrimidine + 5-(2-Hydroxyethyl)-4-methylthiazole + H+ (R02133, EC 3.5.99.2). Catalysed by hydroxymethylpyrimidine/phosphomethylpyrimidine kinase / thiaminase: RhiXN_01466.
- 4-Amino-5-hydroxymethyl-2-methylpyrimidine => 4-Amino-2-methyl-5-(phosphooxymethyl)pyrimidine. ATP + 4-Amino-5-hydroxymethyl-2-methylpyrimidine <=> ADP + 4-Amino-2-methyl-5-(phosphooxymethyl)pyrimidine (R03471, EC 2.7.1.49). Catalysed by hydroxymethylpyrimidine/phosphomethylpyrimidine kinase / thiaminase: RhiXN_01466.
- 5-(2-Hydroxyethyl)-4-methylthiazole => 4-Methyl-5-(2-phosphooxyethyl)thiazole. ATP + 5-(2-Hydroxyethyl)-4-methylthiazole <=> ADP + 4-Methyl-5-(2-phosphooxyethyl)thiazole (R04448, EC 2.7.1.50). Catalysed by thiamine-phosphate diphosphorylase / hydroxyethylthiazole kinase: RhiXN_07027, RhiXN_10509.
- Enzyme N6-(dihydrolipoyl)lysine <=> Enzyme N6-(lipoyl)lysine. Enzyme N6-(dihydrolipoyl)lysine + NAD+ <=> Enzyme N6-(lipoyl)lysine + NADH + H+ (R07618, EC 1.8.1.4). Catalysed by dihydrolipoyl dehydrogenase: RhiXN_12123.
- Pyridoxal <=> Pyridoxal phosphate. Pyridoxal phosphate + H2O <=> Pyridoxal + Orthophosphate (R00173, EC 3.1.3.74). Catalysed by pyridoxal phosphate phosphatase PHOSPHO2: RhiXN_06435.
- Pyridoxal <=> Pyridoxal phosphate. ATP + Pyridoxal <=> ADP + Pyridoxal phosphate (R00174, EC 2.7.1.35). Catalysed by pyridoxine kinase: RhiXN_04784.
- L-Methionine => S-Adenosyl-L-methionine. Orthophosphate + Diphosphate + S-Adenosyl-L-methionine <=> ATP + L-Methionine + H2O (R00177, EC 2.5.1.6). Catalysed by S-adenosylmethionine synthetase: RhiXN_00334, RhiXN_02252.
- Nicotinamide => Nicotinate. Nicotinamide + H2O <=> Nicotinate + Ammonia (R01268, EC 3.5.1.19). Catalysed by nicotinamidase: RhiXN_04254.
- Nicotinate => Nicotinate D-ribonucleotide. Nicotinate D-ribonucleotide + Diphosphate + ADP + Orthophosphate <=> Nicotinate + 5-Phospho-alpha-D-ribose 1-diphosphate + ATP + H2O + H+ (R01724, EC 6.3.4.21). Catalysed by nicotinate phosphoribosyltransferase: RhiXN_03195.
- Pyridoxine <=> Pyridoxine phosphate. ATP + Pyridoxine <=> ADP + Pyridoxine phosphate (R01909, EC 2.7.1.35). Catalysed by pyridoxine kinase: RhiXN_04784.
- Pyridoxine <=> Pyridoxine phosphate. Pyridoxine + Orthophosphate <=> Pyridoxine phosphate + H2O (R01911, EC 3.1.3.74). Catalysed by pyridoxal phosphate phosphatase PHOSPHO2: RhiXN_06435.
- L-Cysteine => [Enzyme]-S-sulfanylcysteine. [Enzyme]-cysteine + L-Cysteine <=> [Enzyme]-S-sulfanylcysteine + L-Alanine (R07460, EC 2.8.1.7). Catalysed by cysteine desulfurase: RhiXN_04479.
- 7,8-Dihydrobiopterin => Tetrahydrobiopterin. Tetrahydrobiopterin + NADP+ <=> 7,8-Dihydrobiopterin + NADPH + H+ (R11765, EC 1.5.1.3). Catalysed by dihydrofolate reductase: RhiXN_00818.
- THF-polyglutamate <=> THF-polyglutamate. ATP + THF-polyglutamate(n) + L-Glutamate <=> ADP + Orthophosphate + THF-polyglutamate(n+1) (R04241, EC 6.3.2.17). Catalysed by folylpolyglutamate synthase: RhiXN_04409.

Name of this pathway: Biosynthesis of cofactors - Rhizoctonia solani
KEGG pathway rsx01240
Class: Pathway map

Modules complete in this genome
- De novo pyrimidine biosynthesis, glutamine (+ PRPP) => UMP (M00051)
- C1-unit interconversion, eukaryotes (M00141)
- Lipoic acid biosynthesis, eukaryotes, octanoyl-ACP => dihydrolipoyl-H (M00882)
- Pyridoxal phosphate biosynthesis, R5P + glyceraldehyde-3P + glutamine => pyridoxal-P (M00916)
